A KEGG organism pathway
Organism: Borreliella burgdorferi N40 (Prokaryotes > Bacteria > Spirochaetota > Borreliella)
Genes are placed on KEGG's reference pathway by orthology. The organism may not use every step.

Genes:
  BbuN40_0745: endonuclease III [K10773; EC 3.2.2.-, 4.2.99.18]
  ung (BbuN40_0053): uracil-DNA glycosylase [K03648; EC 3.2.2.27]
  BbuN40_0422: DNA-3-methyladenine glycosylase [K03652; EC 3.2.2.21]
  BbuN40_0013: conserved hypothetical protein [K21929; EC 3.2.2.27]
  xth (BbuN40_0534): exodeoxyribonuclease III [K01142; EC 3.1.11.2]
  polA (BbuN40_0548): DNA polymerase I superfamily [K02335; EC 2.7.7.7]
  recJ (BbuN40_0254): single-stranded-DNA-specific exonuclease RecJ [K07462; EC 3.1.-.-]
  ligA (BbuN40_0552): DNA ligase, NAD-dependent [K01972; EC 6.5.1.2]

The pathway described above: Base excision repair - Borreliella burgdorferi N40
KEGG pathway bbn03410
Class: Genetic Information Processing > Replication and repair

Base excision repair (BER) is the predominant DNA damage repair pathway for the processing of small base lesions, derived from oxidation and alkylation damages. BER is normally defined as DNA repair initiated by lesion-specific DNA glycosylases and completed by either of the two sub-pathways: short-patch BER where only one nucleotide is replaced and long-patch BER where 2-13 nucleotides are replaced. Each sub-pathway of BER relies on the formation of protein complexes that assemble at the site of the DNA lesion and facilitate repair in a coordinated fashion. This process of complex formation appears to provide an increase in specificity and efficiency to the BER pathway, thereby facilitating the maintenance of genome integrity by preventing the accumulation of highly toxic repair intermediates.
